Pathway: Porphyrin metabolism - Chromobacterium sp. HL1
KEGG pathway chhl00860
Organism: Chromobacterium sp. HL1 (Prokaryotes > Bacteria > Betaproteobacteria > Neisseriales)
Projected from a reference pathway through KEGG orthologs, so not all of it need apply to this organism.
Only part of this genome's gene assignments is listed here.
Class: Metabolism > Metabolism of cofactors and vitamins

Porphyrins are a group of chemical compounds with the backbone ring structure consisting of four linked pyrrole units. Metal complexes of porphyrins, as well as those of corrinoids with the one-carbon shorter ring structure, play important biological roles. They include iron-containing heme, magnesium-containing chlorophyll, nickel-containing coenzyme F430 and cobalt-containing cobamide (such as vitamin B12 coenzyme) as shown in this map.

## Reactions
* Cobalt-sirohydrochlorin => Cobalt-factor III. Cobalt-sirohydrochlorin + S-Adenosyl-L-methionine <=> Cobalt-factor III + S-Adenosyl-L-homocysteine (R05808, EC 2.1.1.151). Catalysed by precorrin-2/cobalt-factor-2 C20-methyltransferase: cobI (AB1Z25_10340).
* Cobalt-precorrin 5B => Cobalt-precorrin 6. Cobalt-precorrin 5B + S-Adenosyl-L-methionine <=> Cobalt-precorrin 6 + S-Adenosyl-L-homocysteine (R07773, EC 2.1.1.195). Catalysed by cobalt-precorrin-5B (C1)-methyltransferase: cbiD (AB1Z25_10335).
* Precorrin 2 => Precorrin 3A. S-Adenosyl-L-methionine + Precorrin 2 <=> S-Adenosyl-L-homocysteine + Precorrin 3A + H+ (R03948, EC 2.1.1.130). Catalysed by precorrin-2/cobalt-factor-2 C20-methyltransferase: cobI.
* L-Glutamate => L-Glutamyl-tRNA(Glu). tRNA(Glu) + L-Glutamate + ATP <=> L-Glutamyl-tRNA(Glu) + Diphosphate + AMP (R05578, EC 6.1.1.17). Catalysed by glutamyl-tRNA synthetase: gltX (AB1Z25_12470).
* L-Glutamyl-tRNA(Glu) => (S)-4-Amino-5-oxopentanoate. L-Glutamyl-tRNA(Glu) + NADPH + H+ <=> (S)-4-Amino-5-oxopentanoate + tRNA(Glu) + NADP+ (R04109, EC 1.2.1.70). Catalysed by glutamyl-tRNA reductase: hemA (AB1Z25_22480).
* Adenosyl cobyrinate hexaamide => Adenosyl cobinamide. ATP + Adenosyl cobyrinate hexaamide + (R)-1-Aminopropan-2-ol <=> ADP + Orthophosphate + Adenosyl cobinamide (R07302, EC 6.3.1.10). Catalysed by cobalamin biosynthesis protein CobC: cobD (AB1Z25_10295).
* Adenosyl cobyrinate hexaamide => Adenosyl cobinamide phosphate. Adenosyl cobyrinate hexaamide + D-1-Aminopropan-2-ol O-phosphate + ATP <=> Adenosyl cobinamide phosphate + ADP + Orthophosphate (R06529, EC 6.3.1.10). Catalysed by cobalamin biosynthesis protein CobC: cobD.
